Lreu_mlc3 (Lactobacillus_reuteri_MM41A_GEM): tRNA charging
Organism: Limosilactobacillus reuteri
19 reactions and 24 genes.
The model file names no subsystems; reactions are grouped by the subsystem or pathway that their identifiers have in BiGG, VMH, KEGG or MetaCyc, so a group may be only a fragment of its pathway.

1. Alanyl tRNA synthetase (ALATRS), EC 6.1.1.7
   L-Alanine + ATP + TRNA(Ala) -> L-Alanyl-tRNA(Ala) + AMP + H+ + Diphosphate  (cytosol)
   Genes: ECM_RS0107880

2. Arginyl tRNA synthetase (ARGTRS), EC 6.1.1.19
   L-Arginine + ATP + TRNA(Arg) -> AMP + L-Arginyl-tRNA(Arg) + H+ + Diphosphate  (cytosol)
   Genes: ECM_RS0101900

3. Asparaginyl tRNA synthetase (ASNTRS), EC 6.1.1.22
   L-Asparagine + ATP + TRNA Asn C10H17O10PR2 -> AMP + L-Asparaginyl-tRNA(Asn) + H+ + Diphosphate  (cytosol)
   Genes: ECM_RS0104595 or lp_0956_missing

4. Aspartyl tRNA synthetase (ASPTRS), EC 6.1.1.12, 6.1.1.23
   L-Aspartate + ATP + TRNA(Asp) -> AMP + L-Aspartyl-tRNA(Asp) + H+ + Diphosphate  (cytosol)
   Genes: ECM_RS0103230

5. Cysteinyl tRNA synthetase (CYSTRS), EC 6.1.1.15, 6.1.1.16
   ATP + L-Cysteine + TRNA(Cys) -> AMP + L-Cysteinyl-tRNA(Cys) + H+ + Diphosphate  (cytosol)
   Genes: ECM_RS0106735

6. Glycyl tRNA synthetase (GLYTRS), EC 6.1.1.14
   ATP + Glycine + TRNA(Gly) -> AMP + Glycyl-tRNA(Gly) + H+ + Diphosphate  (cytosol)
   Genes: ECM_RS0103150 and ECM_RS0103155

7. Histidyl tRNA synthetase (HISTRS), EC 6.1.1.21
   ATP + L-Histidine + TRNA(His) -> AMP + H+ + L-Histidyl-tRNA(His) + Diphosphate  (cytosol)
   Genes: lp_2561_missing or ECM_RS0104800

8. Isoleucyl tRNA synthetase (ILETRS), EC 6.1.1.5
   ATP + L-Isoleucine + TRNA(Ile) -> AMP + H+ + L-Isoleucyl-tRNA(Ile) + Diphosphate  (cytosol)
   Genes: ECM_RS0109610

9. Leucyl tRNA synthetase (LEUTRS), EC 6.1.1.4
   ATP + L-Leucine + TRNA(Leu) -> AMP + H+ + L-Leucyl-tRNA(Leu) + Diphosphate  (cytosol)
   Genes: ECM_RS0103855

10. Lysyl tRNA synthetase (LYSTRS), EC 6.1.1.6
   ATP + L-Lysine + TRNA(Lys) -> AMP + H+ + L-Lysine-tRNA (Lys) + Diphosphate  (cytosol)
   Genes: ECM_RS0107620

11. Methionyl tRNA synthetase (METTRS), EC 6.1.1.10
   ATP + L-Methionine + TRNA(Met) -> AMP + H+ + L-Methionyl-tRNA (Met) + Diphosphate  (cytosol)
   Genes: ECM_RS0107340

12. Methionyl tRNA formyltransferase (FMETTRS), EC 2.1.2.9
   10-Formyltetrahydrofolate + L-Methionyl-tRNA (Met) -> N-Formylmethionyl-tRNA + 5,6,7,8-Tetrahydrofolate  (cytosol)
   Genes: ECM_RS0108285

13. Phenylalanyl tRNA synthetase (PHETRS), EC 6.1.1.20
   ATP + L-Phenylalanine + TRNA(Phe) -> AMP + H+ + L-Phenylalanyl-tRNA(Phe) + Diphosphate  (cytosol)
   Genes: ECM_RS0108455 and ECM_RS0108460

14. Prolyl tRNA synthetase (PROTRS), EC 6.1.1.15
   ATP + L-Proline + TRNA(Pro) -> AMP + H+ + Diphosphate + L-Prolyl-tRNA(Pro)  (cytosol)
   Genes: ECM_RS0104005

15. Seryl tRNA synthetase (SERTRS), EC 6.1.1.11
   ATP + L-Serine + TRNA(Ser) -> AMP + H+ + Diphosphate + L-Seryl-tRNA(Ser)  (cytosol)
   Genes: ECM_RS0102205 or lp_0501_missing

16. Threonyl tRNA synthetase (THRTRS), EC 6.1.1.3
   ATP + L-Threonine + TRNA(Thr) -> AMP + H+ + Diphosphate + L-Threonyl-tRNA(Thr)  (cytosol)
   Genes: ECM_RS0104725

17. Tryptophanyl tRNA synthetase (TRPTRS), EC 6.1.1.2
   ATP + TRNA(Trp) + L-Tryptophan -> AMP + H+ + Diphosphate + L-Tryptophanyl-tRNA(Trp)  (cytosol)
   Genes: ECM_RS0107305

18. Tyrosyl tRNA synthetase (TYRTRS), EC 6.1.1.1
   ATP + TRNA(Tyr) + L-Tyrosine -> AMP + H+ + Diphosphate + L-Tyrosyl-tRNA(Tyr)  (cytosol)
   Genes: ECM_RS0102455

19. Valyl tRNA synthetase (VALTRS), EC 6.1.1.9
   ATP + TRNA(Val) + L-Valine -> AMP + H+ + Diphosphate + L-Valyl-tRNA(Val)  (cytosol)
   Genes: ECM_RS0108025

Genes: ECM_RS0107880, ECM_RS0101900, ECM_RS0104595, lp_0956_missing, ECM_RS0103230, ECM_RS0106735, ECM_RS0108285, ECM_RS0103150, ECM_RS0103155, lp_2561_missing, ECM_RS0104800, ECM_RS0109610, ECM_RS0103855, ECM_RS0107620, ECM_RS0107340, ECM_RS0108455, ECM_RS0108460, ECM_RS0104005, ECM_RS0102205, lp_0501_missing, ECM_RS0104725, ECM_RS0107305, ECM_RS0102455, ECM_RS0108025